One subsystem of SRR9205640.asm1 (Gibbons-Lab/2021_microbiome_course_data), a genome-scale metabolic model of an organism or community that the file does not name: 9 reactions and 14 genes.
The model file names no subsystems; reactions are grouped by the subsystem or pathway that their identifiers have in BiGG, VMH, KEGG or MetaCyc, so a group may be only a fragment of its pathway.

1. Alanine racemase, EC 5.1.1.1
   L-Alanine <-> D-Alanine  (cytosol)
   Genes: k141_13_71 or k141_61_2

2. L-alanine transaminase, EC 2.6.1.2
   2-Oxoglutarate + L-Alanine <-> L-Glutamate + Pyruvate  (cytosol)
   Genes: k141_25_6 or k141_56_167 or k141_66_58 or k141_7_26

3. Aspartate transaminase, EC 2.6.1.1
   2-Oxoglutarate + L-Aspartate <-> L-Glutamate + Oxaloacetate  (cytosol)
   Genes: k141_42_9 or k141_56_167 or k141_66_58

4. L-asparaginase, EC 3.5.1.1, 3.5.1.38, 3.5.5.4
   L-Asparagine + H2O -> L-Aspartate + Ammonium  (periplasm)
   Genes: k141_17_71 or k141_19_83

5. L-asparaginase, EC 3.5.1.1, 3.5.1.38, 3.5.5.4
   L-Asparagine + H2O -> L-Aspartate + Ammonium  (cytosol)
   Genes: k141_17_71 or k141_19_83 or k141_22_98

6. Asparagine synthase (glutamine-hydrolysing), EC 6.3.5.4
   L-Aspartate + ATP + L-Glutamine + H2O -> AMP + L-Asparagine + L-Glutamate + H+ + Diphosphate  (cytosol)
   Genes: k141_17_92 or k141_22_98

7. Asparagine synthetase, EC 6.3.1.1, 6.3.5.4
   L-Aspartate + ATP + Ammonium -> AMP + L-Asparagine + H+ + Diphosphate  (cytosol)
   Genes: k141_17_92 or k141_19_83 or k141_41_100

8. L-aspartate oxidase, EC 1.4.3.16, 1.4.3.2
   L-Aspartate + H2O + O2 -> Hydrogen peroxide + Ammonium + Oxaloacetate  (cytosol)
   Genes: k141_10_15

9. L-aspartase, EC 4.3.1.1
   L-Aspartate -> Fumarate + Ammonium  (cytosol)
   Genes: k141_19_81

Genes: k141_13_71, k141_61_2, k141_25_6, k141_56_167, k141_66_58, k141_7_26, k141_17_71, k141_19_83, k141_22_98, k141_17_92, k141_41_100, k141_10_15, k141_19_81, k141_42_9

Subsystem: Alanine and Aspartate Metabolism